E. coli pgi16h (JBEI/jqmm): Tyrosine  Tryptophan  and Phenylalanine Metabolism
Organism: Escherichia coli str. K-12 substr. MG1655
20 reactions and 22 genes.

reaction | equation | compartment | EC | gene rule | PMID
DDPA: 3-deoxy-D-arabino-heptulosonate 7-phosphate synthetase | D Erythrose 4 phosphate + H2O + Phosphoenolpyruvate → 2 Dehydro 3 deoxy D arabino heptonate 7 phosphate + Phosphate | cytosol | 2.5.1.54 | aroF or aroG or aroH | -
DHQS: 3-dehydroquinate synthase | 2 Dehydro 3 deoxy D arabino heptonate 7 phosphate → 3 Dehydroquinate + Phosphate | cytosol | 4.2.3.4 | aroB | -
DHQD | 3 Dehydroquinate ⇌ 3 Dehydroshikimate + H2O | cytosol | - | aroD | -
SHK3Dr: Shikimate dehydrogenase | 3 Dehydroshikimate + H + Nicotinamide adenine dinucleotide phosphate reduced ⇌ NADP+ + Shikimate | cytosol | 1.1.1.25, 1.1.1.282 | aroE or ydiB | -
SHKK: Shikimate kinase | ATP + Shikimate → ADP + H + Shikimate 5 phosphate | cytosol | 2.7.1.71 | aroK or aroL | -
PSCVT: 3-phosphoshikimate 1-carboxyvinyltransferase | Phosphoenolpyruvate + Shikimate 5 phosphate ⇌ 5 O 1 Carboxyvinyl 3 phosphoshikimate + Phosphate | cytosol | 2.5.1.19 | aroA | -
CHORS: Chorismate synthase | 5 O 1 Carboxyvinyl 3 phosphoshikimate → chorismate + Phosphate | cytosol | 4.2.3.5 | aroC | -
ANS: Anthranilate synthase | chorismate + L Glutamine → Anthranilate + L Glutamate + H + Pyruvate | cytosol | 4.1.3.27 | trpD and trpE | -
ANPRT: Anthranilate phosphoribosyltransferase | Anthranilate + 5 Phospho alpha D ribose 1 diphosphate → Diphosphate + N 5 Phospho D ribosyl anthranilate | cytosol | 2.4.2.18 | trpD | -
PRAIi: Phosphoribosylanthranilate isomerase (irreversible) | N 5 Phospho D ribosyl anthranilate → 1 2 Carboxyphenylamino 1 deoxy D ribulose 5 phosphate | cytosol | 5.3.1.24 | trpC | -
IGPS: Indole-3-glycerol-phosphate synthase | 1 2 Carboxyphenylamino 1 deoxy D ribulose 5 phosphate + H → C 3 Indolyl glycerol 3 phosphate + CO2 + H2O | cytosol | 4.1.1.48 | trpC | -
TRPS1: Tryptophan synthase (indoleglycerol phosphate) | C 3 Indolyl glycerol 3 phosphate + L Serine → Glyceraldehyde 3 phosphate + H2O + L Tryptophan | cytosol | 4.2.1.20 | trpA and trpB | -
TRPAS2: Tryptophanase (L-tryptophan) | H2O + L Tryptophan ⇌ Indole + Ammonium + Pyruvate | cytosol | 4.1.99.1 | tnaA | -
TRPS2: Tryptophan synthase (indole) | Indole + L Serine → H2O + L Tryptophan | cytosol | 4.2.1.122, 4.2.1.20 | trpA and trpB | -
TRPS3: Tryptophan synthase (indoleglycerol phosphate) | C 3 Indolyl glycerol 3 phosphate → Glyceraldehyde 3 phosphate + Indole | cytosol | 4.1.2.8, 4.2.1.20 | trpA and trpB | -
PHETA1: Phenylalanine transaminase | 2 Oxoglutarate + L Phenylalanine ⇌ L Glutamate + Phenylpyruvate | cytosol | 2.6.1.1, 2.6.1.5, 2.6.1.57 | tyrB or ilvE or aspC | -
TYRTA: Tyrosine transaminase | 2 Oxoglutarate + L Tyrosine ⇌ 3 4 Hydroxyphenyl pyruvate + L Glutamate | cytosol | 2.6.1.1, 2.6.1.5, 2.6.1.57 | tyrB or aspC | -
CHORM: Chorismate mutase | chorismate → Prephenate | cytosol | 5.4.99.5 | pheA or tyrA | -
PPND: Prephenate dehydrogenase | NAD+ + Prephenate → 3 4 Hydroxyphenyl pyruvate + CO2 + Nicotinamide adenine dinucleotide reduced | cytosol | 1.3.1.12 | tyrA | -
PPNDH: Prephenate dehydratase | H + Prephenate → CO2 + H2O + Phenylpyruvate | cytosol | 4.2.1.51, 4.2.1.91 | pheA | -

Genes: trpD, trpE, pheA, tyrA, aroC, aroF, aroG, aroH, aroD, aroB, trpC, tyrB, ilvE, aspC, aroA, aroE, ydiB, aroK, aroL, tnaA, trpA, trpB